One subsystem of KBase model GCF_000007565.2, a genome-scale metabolic model of Pseudomonas putida KT2440: 20 reactions and 26 genes.
The model file names no subsystems; reactions are grouped by the subsystem or pathway that their identifiers have in BiGG, VMH, KEGG or MetaCyc, so a group may be only a fragment of its pathway.

1. ATP:shikimate 3-phosphotransferase, EC 2.7.1.71
   ATP + Shikimate <=> ADP + H+ + 3-phosphoshikimate  (cytosol)
   Genes: PP_5079
   KEGG R02412

2. Phosphoenolpyruvate:3-phosphoshikimate 5-O-(1-carboxyvinyl)-transferase, EC 2.5.1.19
   Phosphoenolpyruvate + 3-phosphoshikimate <=> Phosphate + 5-O--1-Carboxyvinyl-3-phosphoshikimate  (cytosol)
   Genes: PP_1770
   KEGG R03460

3. 5-O-(1-Carboxyvinyl)-3-phosphoshikimate phosphate-lyase (chorismate-forming), EC 4.2.3.5
   5-O--1-Carboxyvinyl-3-phosphoshikimate => Phosphate + Chorismate  (cytosol)
   Genes: PP_1830
   KEGG R01714

4. Chorismate pyruvate-lyase (amino-accepting), EC 4.1.3.27
   L-Glutamine + Chorismate => Pyruvate + L-Glutamate + H+ + Anthranilate  (cytosol)
   Genes: PP_0417 and PP_0420
   KEGG R00986

5. N-(5-Phospho-D-ribosyl)anthranilate:pyrophosphate phosphoribosyl-transferase, EC 2.4.2.18
   Anthranilate + PRPP => PPi + H+ + N-5-phosphoribosyl-anthranilate  (cytosol)
   Genes: PP_0421
   KEGG R01073

6. N-(5-Phospho-beta-D-ribosyl)anthranilate ketol-isomerase, EC 5.3.1.24
   N-5-phosphoribosyl-anthranilate <=> 1-(2-carboxyphenylamino)-1-deoxyribulose 5-phosphate  (cytosol)
   Genes: PP_1995
   KEGG R03509

7. 1-(2-Carboxyphenylamino)-1-deoxy-D-ribulose-5-phosphate carboxy-lyase(cyclizing), EC 4.1.1.48
   H+ + 1-(2-carboxyphenylamino)-1-deoxyribulose 5-phosphate => H2O + CO2 + Indoleglycerol phosphate  (cytosol)
   Genes: PP_0422
   KEGG R03508

8. (1S,2R)-1-C-(indol-3-yl)glycerol 3-phosphate D-glyceraldehyde-3-phosphate-lyase, EC 4.1.2.8, 4.2.1.20
   Indoleglycerol phosphate <=> Glyceraldehyde3-phosphate + indol  (cytosol)
   Genes: PP_0083 and PP_0082
   KEGG R02340

9. L-serine hydro-lyase (adding indole; L-tryptophan-forming), EC 4.2.1.122, 4.2.1.20
   L-Serine + indol => H2O + L-Tryptophan  (cytosol)
   Genes: PP_0083 and PP_0082
   KEGG R00674

10. chorismate pyruvate-lyase (amino-accepting; anthranilate-forming), EC 4.1.3.27
   NH3 + Chorismate => H2O + Pyruvate + H+ + Anthranilate  (cytosol)
   Genes: PP_0417 and PP_0420
   KEGG R00985

11. Chorismate pyruvatemutase, EC 5.4.99.5
   Chorismate => Prephenate  (cytosol)
   KEGG R01715

12. Prephenate:NAD+ oxidoreductase(decarboxylating), EC 1.3.1.12
   NAD + Prephenate => NADH + CO2 + p-hydroxyphenylpyruvate  (cytosol)
   Genes: PP_1770
   KEGG R01728

13. Prephenate:NADP+ oxidoreductase(decarboxylating), EC 1.3.1.13
   NADP + Prephenate => NADPH + CO2 + p-hydroxyphenylpyruvate  (cytosol)
   Genes: PP_1770
   KEGG R01730

14. prephenate hydro-lyase (decarboxylating; phenylpyruvate-forming), EC 4.2.1.51, 4.2.1.91
   H+ + Prephenate => H2O + CO2 + Phenylpyruvate  (cytosol)
   Genes: PP_1769
   KEGG R01373

15. L-arogenate:2-oxoglutarate aminotransferase, EC 2.6.1.57, 2.6.1.78
   Oxaloacetate + Pretyrosine <=> L-Aspartate + Prephenate  (cytosol)
   Genes: PP_1972 and PP_3590
   KEGG R01731

16. Shikimate:NADP+ 3-oxidoreductase, EC 1.1.1.25, 1.1.1.282
   NADP + Shikimate <=> NADPH + H+ + 3-Dehydroshikimate  (cytosol)
   Genes: (PP_3002 and PP_0074 and PP_2608) or PP_2406 or PP_3768
   KEGG R02413

17. Phosphoenolpyruvate:D-erythrose-4-phosphate C-(1-carboxyvinyl)transferase (phosphate hydrolysing, 2-carboxy-2-oxoethyl-forming), EC 2.5.1.54, 4.1.2.15
   H2O + Phosphoenolpyruvate + D-Erythrose4-phosphate => Phosphate + DAHP  (cytosol)
   Genes: PP_3080 and PP_2324 and PP_1866
   KEGG R01826

18. 2-Dehydro-3-deoxy-D-arabino-heptonate 7-phosphate phosphate-lyase (cyclyzing), EC 4.2.3.4
   DAHP => Phosphate + 5-Dehydroquinate  (cytosol)
   Genes: PP_5078
   KEGG R03083

19. 3-Dehydroquinate hydro-lyase, EC 4.2.1.10
   5-Dehydroquinate => H2O + 3-Dehydroshikimate  (cytosol)
   Genes: PP_3003 and PP_2407 and PP_0560
   KEGG R03084

20. Quinate:pyrroloquinoline-quinone 3-oxidoreductase, EC 1.1.5.8, 1.1.99.25
   Pyrroloquinoline-quinone + Quinate => 5-Dehydroquinate + PQQH2  (cytosol)
   Genes: PP_3569
   KEGG R01873

Genes: PP_0083, PP_0082, PP_5079, PP_1770, PP_5078, PP_0417, PP_0420, PP_3002, PP_0074, PP_2608, PP_2406, PP_3768, PP_1769, PP_1830, PP_1972, PP_3590, PP_1995, PP_0421, PP_3003, PP_2407, PP_0560, PP_3080, PP_2324, PP_1866, PP_3569, PP_0422

Subsystem: Phenylalanine, tyrosine and tryptophan biosynthesis